868 (emmaatlls/git_repository_emma): Alanine and Aspartate Metabolism
Organism: an organism or community that the file does not name
9 reactions and 18 genes.
The model file names no subsystems; reactions are grouped by the subsystem or pathway that their identifiers have in BiGG, VMH, KEGG or MetaCyc, so a group may be only a fragment of its pathway.

- L-Alanine <-> D-Alanine in the cytosol. Alanine racemase (EC 5.1.1.1), encoded by NCJNGA_00594 or NCJNGA_00891 or NCJNGA_01658.
- D-Alanine + Flavin adenine dinucleotide oxidized + H2O -> Flavin adenine dinucleotide reduced + Ammonium + Pyruvate in the cytosol. D-Amino acid dehydrogenase (EC 1.4.99.1), encoded by NCJNGA_05201.
- 2-Oxoglutarate + L-Alanine <-> L-Glutamate + Pyruvate in the cytosol. L-alanine transaminase (EC 2.6.1.2), encoded by NCJNGA_01164 or NCJNGA_02831 or NCJNGA_03424 or NCJNGA_04006.
- 2-Oxoglutarate + L-Aspartate <-> L-Glutamate + Oxaloacetate in the cytosol. Aspartate transaminase (EC 2.6.1.1), encoded by NCJNGA_00899 or NCJNGA_02943 or NCJNGA_03480 or NCJNGA_03492.
- L-Alanine + Oxaloacetate <-> L-Aspartate + Pyruvate in the cytosol. E L-alanine-alpha-keto acid aminotransferase (EC 2.6.1.12), encoded by NCJNGA_03980.
- L-Aspartate + ATP + L-Glutamine + H2O -> AMP + L-Asparagine + L-Glutamate + H+ + Diphosphate in the cytosol. Asparagine synthase (glutamine-hydrolysing) (EC 6.3.5.4), encoded by NCJNGA_02971 or NCJNGA_02983.
- L-Asparagine + H2O -> L-Aspartate + Ammonium in the cytosol. L-asparaginase (EC 3.5.1.1, 3.5.1.38, 3.5.5.4), encoded by NCJNGA_01594 or NCJNGA_03080.
- L-Aspartate + ATP + Ammonium -> AMP + L-Asparagine + H+ + Diphosphate in the cytosol. Asparagine synthetase (EC 6.3.1.1, 6.3.5.4), encoded by NCJNGA_03080.
- L-Aspartate + H2O + O2 -> Hydrogen peroxide + Ammonium + Oxaloacetate in the cytosol. L-aspartate oxidase (EC 1.4.3.16, 1.4.3.2), encoded by NCJNGA_01914.